One subsystem of AGORA2 Streptococcus agalactiae MRI Z1 200, a genome-scale metabolic model of Streptococcus agalactiae MRI Z1 200, version 2.01: 19 reactions and 24 genes.

reaction | equation | compartment | EC | gene rule | PMID
1-Pyrroline-4-hydroxy-2-carboxylate aminohydrolase (decyclizing) | 1-Pyrroline-4-hydroxy-2-carboxylate + H2O + H+ <=> 2,5-Dioxopentanoate + Ammonium | cytosol | 3.5.4.22 | SAG0113_RS0103160 | -
5-deoxyadenosine nuclosidase | 5-Deoxyadenosine + H2O => 5-deoxyribose + Adenine | cytosol | - | - | -
Adenosylmethionine Decarboxylase | S-Adenosyl-L-methionine + H+ => S-Adenosylmethioninamine + CO2 | cytosol | 4.1.1.50 | - | -
L-Arginine:glycine amidinotransferase | 4-Aminobutanoate + L-arginine <=> 4-Guanidinobutanoate + Ornithine | cytosol | - | fsa [WP_000873297.1] or SAG0113_RS0106245 or SAG0113_RS0107490 | -
ornithine transaminase | 2-Oxoglutarate + Ornithine => L-Glutamate 5-semialdehyde + L-glutamate | cytosol | 2.6.1.13 | - | -
Glutamate-5-semialdehyde dehydrogenase, reversible | L-Glutamate 5-phosphate + H+ + NADPH <=> L-Glutamate 5-semialdehyde + NADP+ + phosphate | cytosol | 1.2.1.41 | 1154837.3.1278.peg | -
glutamate 5-kinase | ATP + L-glutamate => ADP + L-Glutamate 5-phosphate | cytosol | 2.7.2.11 | 1154837.3.1279.peg | -
Arginine deiminase | L-arginine + H2O => L-citrulline + Ammonium | cytosol | 3.5.3.6 | (SAG0113_RS0100940 or WP_000194841.1) or (WP_000194841.1 or SAG0113_RS0100940) | -
Carbamate kinase | ATP + CO2 + Ammonium <=> ADP + Carbamoyl phosphate + 2 H+ | cytosol | 2.7.2.2 | WP_000237848.1 or SAG0113_RS0101130 or arcC [WP_001074357.1] or SAG0113_RS0100920 | -
N-acetylornithine carbamoyltransferase | N(2)-acetyl-L-ornithine + Carbamoyl phosphate => N-Acetyl-L-citrulline + phosphate | cytosol | 2.1.3.9 | SAG0113_RS0106500 or WP_000141871.1 | -
Creatinine iminohydrolase | creatinine + H2O + H+ <=> N-Methylhydantoin + Ammonium | cytosol | - | SAG0113_RS0103170 | -
L-Erythro-4-Hydroxyglutamate:2-Oxoglutarate Aminotransferase | 2-Oxoglutarate + erythro-4-hydroxy-L-glutamate(1-) => 4-hydroxy-2-oxoglutarate(2-) + L-glutamate | cytosol | 2.6.1.1 | SAG0113_RS0105610 or QOR44_RS02875 [WP_000221826.1] | -
2-dehydro-3-deoxy-phosphogluconate aldolase | 4-hydroxy-2-oxoglutarate(2-) <=> glyoxylate + Pyruvate | cytosol | 4.1.2.14 | ((SAG0113_RS0102930 or SAG0113_RS0107715) and (SAG0113_RS0102930 or SAG0113_RS0107715)) or (SAG0113_RS0102930 or SAG0113_RS0107715) | -
gamma-glutamyl-gamma aminobutyric acid dehydrogenase | gamma-glutamyl-gamma-butyraldehyde + H2O + NADP+ <=> gamma-glutamyl-gamma aminobutyric acid + 2 H+ + NADPH | cytosol | 1.2.1.- | SAG0113_RS0104635 or WP_000542452.1 | -
Gamma-glutamyl-gamma aminobutyric acid dehydrogenase, NAD | gamma-glutamyl-gamma-butyraldehyde + H2O + NAD+ <=> gamma-glutamyl-gamma aminobutyric acid + 2 H+ + NADH | cytosol | 1.2.1.- | WP_000542452.1 or SAG0113_RS0104635 | -
methylthioadenosine nucleosidase | 5-Methylthioadenosine + H2O => 5-Methylthio-D-ribose + Adenine | cytosol | 3.2.2.16 | SAG0113_RS0109535 and SAG0113_RS0109535 | -
L-ProlineNADP+ 5-oxidoreductase | NADP+ + L-proline <=> 1-Pyrroline-5-carboxylate + 2 H+ + NADPH | cytosol | 1.5.1.2 | proC [WP_001867096.1] or SAG0113_RS0110115 | -
L-ProlineNAD+ 5-Oxidoreductase | NAD+ + L-proline => 1-Pyrroline-5-carboxylate + 2 H+ + NADH | cytosol | 1.5.1.2, 1.5.99.8 | proC [WP_001867096.1] or SAG0113_RS0110115 | -
Succinylarginine dihydrolase | 2 H2O + 2 H+ + N2-Succinyl-L-arginine => CO2 + 2 Ammonium + N2-Succinyl-L-ornithine | cytosol | 2.6.1.69 | WP_000194841.1 or SAG0113_RS0100940 | -

Subsystem: Arginine and proline metabolism